Pyruvate metabolism in an organism or community that the file does not name
Subsystem of iGC535_Phenol (cristalzucsd/Nitrosomonaseuropaea), a genome-scale metabolic model of an organism or community that the file does not name. It holds 5 reactions and 6 genes.
The model file names no subsystems; reactions are grouped by the subsystem or pathway that their identifiers have in BiGG, VMH, KEGG or MetaCyc, so a group may be only a fragment of its pathway.

1. Acetate kinase (ACKr), EC 2.7.2.1, 2.7.2.15
   Acetate + ATP <-> Acetyl phosphate + ADP  (cytosol)
   Genes: ALW85_RS11140

2. Phosphotransacetylase (PTAr), EC 2.3.1.8
   Acetyl-CoA + Phosphate <-> Acetyl phosphate + CoA  (cytosol)
   Genes: ALW85_RS01575

3. D-lactate dehydrogenase (LDH_D), EC 1.1.1.28
   D-Lactate + NAD+ <-> H+ + NADH + Pyruvate  (cytosol)
   Genes: ALW85_RS04705 or ALW85_RS05260

4. Acetyl-CoA synthetase (ACS), EC 6.2.1.1
   Acetate + ATP + CoA -> Acetyl-CoA + AMP + Diphosphate  (cytosol)
   Genes: ALW85_RS12210

5. Alcohol dehydrogenase (ethanol) (ALCD2x), EC 1.1.1.1, 1.1.1.71
   Ethanol + NAD+ <-> Acetaldehyde + H+ + NADH  (cytosol)
   Genes: ALW85_RS04295

Genes: ALW85_RS11140, ALW85_RS04705, ALW85_RS05260, ALW85_RS01575, ALW85_RS12210, ALW85_RS04295